Model Exported from COBRA Toolbox (emilpaulitz/PCM): MetaCyc:pentose phosphate pathway (non-oxidative branch) I
Organism: an organism or community that the file does not name
8 reactions and 4 genes.

1. D-Fructose 6-phosphate:D-glyceraldehyde-3-phosphate glycolaldehyde transferase (R01067_EXP_1), EC 2.2.1.1
   D-Fructose 6-phosphate + Glyceraldehyde 3-phosphate + 0.173375 prot_G00508 -> 2 H+, proton + Xylulose 5-phosphate + Erythrose 4-phosphate  (chloroplast)
   Genes: ATSus_1_2G44210
   Rhea 27626, 27627; KEGG R01067; MetaNetX MNXR106812

2. D-Fructose 6-phosphate:D-glyceraldehyde-3-phosphate glycolaldehyde transferase (reversible) (R01067_REV_EXP_1), EC 2.2.1.1
   2 H+, proton + Xylulose 5-phosphate + Erythrose 4-phosphate + 0.173375 prot_G00508 -> D-Fructose 6-phosphate + Glyceraldehyde 3-phosphate  (chloroplast)
   Genes: ATSus_1_2G44210
   Rhea 27626, 27627; KEGG R01067; MetaNetX MNXR106812

3. D-Fructose 6-phosphate:D-glyceraldehyde-3-phosphate glycolaldehyde transferase (R01067_EXP_2), EC 2.2.1.1
   D-Fructose 6-phosphate + Glyceraldehyde 3-phosphate + 0.173354 prot_G00853 -> 2 H+, proton + Xylulose 5-phosphate + Erythrose 4-phosphate  (chloroplast)
   Genes: ATSus_1_3G56090
   Rhea 27626, 27627; KEGG R01067; MetaNetX MNXR106812

4. D-Fructose 6-phosphate:D-glyceraldehyde-3-phosphate glycolaldehyde transferase (reversible) (R01067_REV_EXP_2), EC 2.2.1.1
   2 H+, proton + Xylulose 5-phosphate + Erythrose 4-phosphate + 0.173354 prot_G00853 -> D-Fructose 6-phosphate + Glyceraldehyde 3-phosphate  (chloroplast)
   Genes: ATSus_1_3G56090
   Rhea 27626, 27627; KEGG R01067; MetaNetX MNXR106812

5. sedoheptulose-7-phosphate:D-glyceraldehyde-3-phosphate glyceronetransferase (reversible) (R08575_REV), EC 2.2.1.2
   D-Fructose 6-phosphate + Erythrose 4-phosphate + 0.496039 prot_G01241 -> 2 H+, proton + Glyceraldehyde 3-phosphate + Sedoheptulose 7-phosphate  (chloroplast)
   Genes: ATSus_1_5G21180
   Rhea 17053, 17054; KEGG R08575; MetaNetX MNXR112107

6. sedoheptulose-7-phosphate:D-glyceraldehyde-3-phosphate glyceronetransferase (R08575), EC 2.2.1.2
   2 H+, proton + Glyceraldehyde 3-phosphate + Sedoheptulose 7-phosphate + 0.850897 prot_G01241 -> D-Fructose 6-phosphate + Erythrose 4-phosphate  (chloroplast)
   Genes: ATSus_1_5G21180
   Rhea 17053, 17054; KEGG R08575; MetaNetX MNXR112107

7. D-Ribulose-5-phosphate 3-epimerase (reversible) (R01529_REV), EC 5.1.3.1
   Xylulose 5-phosphate + 0.000975235 prot_G01267 -> Ribulose 5-phosphate  (chloroplast)
   Genes: ATSus_1_5G60010
   Rhea 13677, 13678; KEGG R01529; MetaNetX MNXR104083

8. D-Ribulose-5-phosphate 3-epimerase (R01529), EC 5.1.3.1
   Ribulose 5-phosphate + 0.000975235 prot_G01267 -> Xylulose 5-phosphate  (chloroplast)
   Genes: ATSus_1_5G60010
   Rhea 13677, 13678; KEGG R01529; MetaNetX MNXR104083